One subsystem of AGORA2 Acinetobacter baumannii 3990, a genome-scale metabolic model of Acinetobacter baumannii 3990, version 2.01: 36 reactions and 46 genes.

reaction | equation | compartment | EC | gene rule | PMID
3-hydroxyisobutyryl-CoA hydrolase | (S)-3-Hydroxyisobutyryl-CoA + Water → 3-hydroxy-2-methylpropanoate + Coenzyme A + proton | cytosol | 3.1.2.4 | AB3990_RS0108035 or AB3990_RS0101690 | -
3 hydroxyisobutyrate dehydrogenase | 3-hydroxy-2-methylpropanoate + Nicotinamide adenine dinucleotide → 2-methyl-3-oxopropanoate + proton + Nicotinamide adenine dinucleotide - reduced | cytosol | 1.1.1.31 | AB3990_RS0108055 or (AB3990_RS0106065 or AB3990_RS0104230 or AB3990_RS0113070 or AB3990_RS0117355 or AB3990_RS0118900) | -
methylmalonate-semialdehyde dehydrogenase | 2-methyl-3-oxopropanoate + Coenzyme A + Nicotinamide adenine dinucleotide → Carbon dioxide + Nicotinamide adenine dinucleotide - reduced + Propanoyl-CoA | cytosol | 1.2.1.27 | AB3990_RS0104425 or AB3990_RS0108060 or AB3990_RS0103785 | -
acyl-CoA dehydrogenase (Isobutiryl-CoA) | 2 isobutyryl-CoA(4-) + O2 → 2 2-Methylprop-2-enoyl-CoA + 2 Water | cytosol | 1.3.8.1 | AB3990_RS0104235 or AB3990_RS0119210 or AB3990_RS0106050 or AB3990_RS0108045 or AB3990_RS0106110 | -
2-Methylpropanoyl-coa[c]:(acceptor) 2,3-oxidoreductase | Flavin adenine dinucleotide oxidized + isobutyryl-CoA(4-) ⇌ 2-Methylprop-2-enoyl-CoA + Flavin adenine dinucleotide reduced | cytosol | 1.3.8.1, 1.3.8.7, 1.3.99.12 | AB3990_RS0101950 | -
dihydroxy-acid dehydratase (2,3-dihydroxy-3-methylbutanoate) | (R)-2,3-Dihydroxy-3-methylbutanoate → 3-methyl-2-oxobutanoate + Water | cytosol | 4.2.1.9 | 886888.3.3220.peg | -
3-methyl-2-oxobutanoate synthase | 3-Carboxy-3-hydroxy-4-methylpentanoate + Coenzyme A + proton ⇌ 3-methyl-2-oxobutanoate + Acetyl-CoA + Water | cytosol | 2.3.3.13, 4.1.3.12 | 886888.3.144.peg | -
Valine Transaminase | 2-Oxoglutarate + L-valine ⇌ 3-methyl-2-oxobutanoate + L-glutamate | cytosol | 2.6.1.42, 2.6.1.6 | 886888.3.1971_18.peg | -
Isoleucine Transaminase | 2-Oxoglutarate + L-isoleucine ⇌ 3-methyl-2-oxopentanoate + L-glutamate | cytosol | 2.6.1.42 | 886888.3.1971_18.peg | -
2-oxoisovalerate dehydrogenase (acylating; 3-methyl-2-oxopentanoate) | 3-methyl-2-oxopentanoate + Coenzyme A + Nicotinamide adenine dinucleotide → 2-methylbutanoyl-CoA(4-) + Carbon dioxide + Nicotinamide adenine dinucleotide - reduced | cytosol | 1.2.1.25 | - | -
(S)-2-methylbutanoyl-coa[c]:acceptor 2,3-oxidoreductase | 2-methylbutanoyl-CoA(4-) + Flavin adenine dinucleotide oxidized ⇌ 2-methylcrotonoyl-CoA(4-) + Flavin adenine dinucleotide reduced | cytosol | 1.3.8.1, 1.3.8.7, 1.3.99.12 | AB3990_RS0101950 | -
(S)-2-methylbutanoyl-CoA:oxygen 2,3-oxidoreductase | 2 2-methylbutanoyl-CoA(4-) + O2 → 2 2-methylcrotonoyl-CoA(4-) + 2 Water | cytosol | 1.3.8.1 | (AB3990_RS0107605 or AB3990_RS0101330 or AB3990_RS0108005 or AB3990_RS0106825 or AB3990_RS0105240 or AB3990_RS0107320) or (AB3990_RS0104235 or AB3990_RS0106050 or AB3990_RS0119210 or AB3990_RS0106110 or AB3990_RS0108045) | -
Leucine Transaminase | 2-Oxoglutarate + L-leucine ⇌ 4-methyl-2-oxopentanoate + L-glutamate | cytosol | 2.6.1.42, 2.6.1.6, 2.6.1.67 | 886888.3.1971_18.peg | -
2-oxoisovalerate dehydrogenase (acylating; 4-methyl-2-oxopentaoate) | 4-methyl-2-oxopentanoate + Coenzyme A + Nicotinamide adenine dinucleotide ⇌ Carbon dioxide + Isovaleryl-CoA + Nicotinamide adenine dinucleotide - reduced | cytosol | 1.2.1.25 | - | -
3-Methylbutanoyl-CoA:(acceptor) 2,3-oxidoreductase | Flavin adenine dinucleotide oxidized + Isovaleryl-CoA ⇌ 3-methylbut-2-enoyl-CoA(4-) + Flavin adenine dinucleotide reduced | cytosol | 1.3.8.4 | AB3990_RS0105975 | -
Methylcrotonyl-CoA carboxylase | 3-methylbut-2-enoyl-CoA(4-) + ATP + Bicarbonate ⇌ trans-3-methylglutaconyl-CoA(5-) + ADP + proton + hydrogenphosphate | cytosol | 6.4.1.4 | AB3990_RS0105990 or (unknown gene and AB3990_RS0105980) | -
(S)-3-Hydroxy-3-methylglutaryl-CoA hydro-lyase | Hydroxymethylglutaryl-CoA ⇌ trans-3-methylglutaconyl-CoA(5-) + Water | cytosol | 4.2.1.18 | AB3990_RS0105985 | -
(2R,3S)-3-methylmalate:NAD+ oxidoreductase | D-erythro-3-Methylmalate + Nicotinamide adenine dinucleotide → 2-Oxobutanoate + Carbon dioxide + Nicotinamide adenine dinucleotide - reduced | cytosol | - | 886888.3.3274.peg | -
(S)-2-Aceto-2-hydroxybutanoate pyruvate-lyase (carboxylating) | 2-Oxobutanoate + Hydroxy ethyl Thiamin diphosphate ⇌ (S)-2-Aceto-2-hydroxybutanoate + Thiamine diphosphate | cytosol | 2.2.1.6 | 886888.3.74_7.peg or 886888.3.75_6.peg | -
(S)-2-Aceto-2-hydroxybutanoate isomerase | (S)-2-Aceto-2-hydroxybutanoate ⇌ (R)-3-Hydroxy-3-methyl-2-oxopentanoate | cytosol | 1.1.1.86, 5.4.99.3 | AB3990_RS0100340 | -
(R)-2,3-Dihydroxy-3-methylpentanoate:NADP+ oxidoreductase | (R)-2,3-Dihydroxy-3-methylpentanoate + Nicotinamide adenine dinucleotide phosphate ⇌ (R)-3-Hydroxy-3-methyl-2-oxopentanoate + proton + Nicotinamide adenine dinucleotide phosphate - reduced | cytosol | 1.1.1.86 | AB3990_RS0100340 | -
ketol-acid reductoisomerase (2-Acetolactate) | (S)-2-Aceto-2-hydroxybutanoate + proton + Nicotinamide adenine dinucleotide phosphate - reduced ⇌ (R)-2,3-Dihydroxy-3-methylpentanoate + Nicotinamide adenine dinucleotide phosphate | cytosol | 1.1.1.86 | 886888.3.73.peg | -
Dihydroxy-acid dehydratase (2,3-dihydroxy-3-methylpentanoate) | (R)-2,3-Dihydroxy-3-methylpentanoate → 3-methyl-2-oxopentanoate + Water | cytosol | 4.2.1.9 | 886888.3.3220.peg | -
pyruvatethiamin diphosphate acetaldehydetransferase | proton + Pyruvate + Thiamine diphosphate → Carbon dioxide + Hydroxy ethyl Thiamin diphosphate | cytosol | 2.2.1.6 | AB3990_RS0109920 or (AB3990_RS0100345 and AB3990_RS0100350) or AB3990_RS0108390 | -
2-Acetolactate pyruvate-lyase (carboxylating) | (S)-2-Acetolactate + Thiamine diphosphate ⇌ Hydroxy ethyl Thiamin diphosphate + Pyruvate | cytosol | 2.2.1.6 | 886888.3.74_7.peg or 886888.3.75_6.peg | -
Lipoamide synthase | S-Acetyldihydrolipoamide + Thiamine diphosphate → Hydroxy ethyl Thiamin diphosphate + lipoamide | cytosol | 1.2.4.1 | AB3990_RS0108390 | -
3-isopropylmalate dehydrogenase (EC 1.1.1.85) | 3-Carboxy-2-hydroxy-4-methylpentanoate + Nicotinamide adenine dinucleotide ⇌ 3-Carboxy-4-methyl-2-oxopentanoate + proton + Nicotinamide adenine dinucleotide - reduced | cytosol | 1.1.1.85 | 886888.3.3274.peg | -
2-Oxo-4-methyl-3-carboxypentanoate decarboxylation | 3-Carboxy-4-methyl-2-oxopentanoate + proton → 4-methyl-2-oxopentanoate + Carbon dioxide | cytosol | 1.1.1.85 | - | -
3-isopropylmalate dehydratase | 3-Carboxy-2-hydroxy-4-methylpentanoate ⇌ 2-Isopropylmaleate + Water | cytosol | 4.2.1.33 | 886888.3.3276_16.peg or 886888.3.3277_15.peg | -
2-isopropylmalate hydratase | 2-Isopropylmaleate + Water ⇌ 3-Carboxy-3-hydroxy-4-methylpentanoate | cytosol | 4.2.1.33 | 886888.3.3276_16.peg or 886888.3.3277_15.peg | -
ketol-acid reductoisomerase (2,3-dihydroxy-3-methylbutanoate) | (R)-2,3-Dihydroxy-3-methylbutanoate + Nicotinamide adenine dinucleotide phosphate ⇌ (S)-2-Acetolactate + proton + Nicotinamide adenine dinucleotide phosphate - reduced | cytosol | 1.1.1.86 | 886888.3.73.peg | -
(S)-2-Acetolactate isomerase | (S)-2-Acetolactate ⇌ 2-Oxo-3-hydroxyisovalerate | cytosol | 5.4.99.3, 1.1.1.86 | 886888.3.73.peg | -
ketol-acid reductoisomerase (2,3-dihydroxy-3-methylbutanoate) | (R)-2,3-Dihydroxy-3-methylbutanoate + Nicotinamide adenine dinucleotide phosphate ⇌ 2-Oxo-3-hydroxyisovalerate + proton + Nicotinamide adenine dinucleotide phosphate - reduced | cytosol | 1.1.1.86 | 886888.3.73.peg | -
2-Methylacetyl-CoA thiolase | 2-methylacetoacetyl-CoA(4-) + Coenzyme A → Acetyl-CoA + Propanoyl-CoA | cytosol | 2.3.1.16 | AB3990_RS0113120 or AB3990_RS0117360 or AB3990_RS0102450 or AB3990_RS0113075 or AB3990_RS0115855 | -
methylmalonate-semialdehyde dehydrogenase (malonic semialdehyde) | Coenzyme A + 3-oxopropanoate + Nicotinamide adenine dinucleotide → Acetyl-CoA + Carbon dioxide + Nicotinamide adenine dinucleotide - reduced | cytosol | 1.2.1.27 | AB3990_RS0103785 or AB3990_RS0104425 or AB3990_RS0108060 | -
3-oxoacid CoA-transferase (Succinyl-CoA: acetoacetate) | Acetoacetate + Succinyl-CoA → Acetoacetyl-CoA + Succinate | cytosol | 2.8.3.5 | - | -

Genes: AB3990_RS0100340, AB3990_RS0101950, AB3990_RS0108035, AB3990_RS0101690, 886888.3.144.peg, 886888.3.74_7.peg, 886888.3.75_6.peg, AB3990_RS0109920, AB3990_RS0100345, AB3990_RS0100350, AB3990_RS0108390, AB3990_RS0107605, AB3990_RS0101330, AB3990_RS0108005, AB3990_RS0106825, AB3990_RS0105240, AB3990_RS0107320, AB3990_RS0104235, AB3990_RS0106050, AB3990_RS0119210, AB3990_RS0106110, AB3990_RS0108045, AB3990_RS0105975, 886888.3.73.peg, 886888.3.3220.peg, AB3990_RS0108055, AB3990_RS0106065, AB3990_RS0104230, AB3990_RS0113070, AB3990_RS0117355, AB3990_RS0118900, 886888.3.1971_18.peg, 886888.3.3274.peg, 886888.3.3276_16.peg, 886888.3.3277_15.peg, AB3990_RS0113120, AB3990_RS0117360, AB3990_RS0102450, AB3990_RS0113075, AB3990_RS0115855, AB3990_RS0105990, AB3990_RS0105980, AB3990_RS0105985, AB3990_RS0104425, AB3990_RS0108060, AB3990_RS0103785

Subsystem: Valine, leucine, and isoleucine metabolism